Valine, leucine and isoleucine degradation - Helicobacter pylori Lithuania75
KEGG pathway hph00280
Organism: Helicobacter pylori Lithuania75 (Prokaryotes > Bacteria > Campylobacterota > Helicobacter)
Derived from the reference map by orthology, which does not show that the pathway is active here.
Class: Metabolism > Amino acid metabolism

Reactions:
- L-Leucine <=> 4-Methyl-2-oxopentanoate. L-Leucine + 2-Oxoglutarate <=> 4-Methyl-2-oxopentanoate + L-Glutamate (R01090, EC 2.6.1.42). Catalysed by branched-chain amino acid aminotransferase: HPLT_07295.
- Acetyl-CoA <=> Acetoacetyl-CoA. 2 Acetyl-CoA <=> CoA + Acetoacetyl-CoA (R00238, EC 2.3.1.9). Catalysed by acetyl-CoA C-acetyltransferase: HPLT_03445.
- (S)-3-Hydroxyisobutyrate <=> (S)-Methylmalonate semialdehyde. (S)-3-Hydroxyisobutyrate + NAD+ <=> (S)-Methylmalonate semialdehyde + NADH + H+ (R05066, EC 1.1.1.31). Catalysed by 3-hydroxyisobutyrate dehydrogenase: HPLT_03200.
- Acetoacetate <=> Acetoacetyl-CoA. Succinyl-CoA + Acetoacetate <=> Succinate + Acetoacetyl-CoA (R00410, EC 2.8.3.5). Catalysed by 3-oxoacid CoA-transferase subunit A: HPLT_03450; 3-oxoacid CoA-transferase subunit B: HPLT_03455.
- L-Valine <=> 3-Methyl-2-oxobutanoic acid. L-Valine + 2-Oxoglutarate <=> 3-Methyl-2-oxobutanoic acid + L-Glutamate (R01214, EC 2.6.1.42). Catalysed by branched-chain amino acid aminotransferase: HPLT_07295.
- L-Isoleucine <=> (S)-3-Methyl-2-oxopentanoic acid. L-Isoleucine + 2-Oxoglutarate <=> (S)-3-Methyl-2-oxopentanoic acid + L-Glutamate (R02199, EC 2.6.1.42). Catalysed by branched-chain amino acid aminotransferase: HPLT_07295.

Compounds on the reference map, across all species:
Acetyl-CoA; Thiamin diphosphate; Succinyl-CoA; Propanoyl-CoA; L-Leucine; 3-Methyl-2-oxobutanoic acid; Acetoacetate; L-Valine; 4-Methyl-2-oxopentanoate; Acetoacetyl-CoA; 2-Methyl-3-oxopropanoate; (S)-3-Hydroxy-3-methylglutaryl-CoA; L-Isoleucine; 2-Methylpropanoyl-CoA; (S)-3-Methyl-2-oxopentanoic acid; (S)-Methylmalonyl-CoA; (R)-3-Amino-2-methylpropanoate; (R)-Methylmalonyl-CoA; Methylmalonate; 3-Methylbutanoyl-CoA; 3-Methylcrotonyl-CoA; 3-Methylglutaconyl-CoA; L-3-Aminoisobutanoate; 2-Methylacetoacetyl-CoA; 2-Methylbut-2-enoyl-CoA; 2-Methylprop-2-enoyl-CoA; (2S,3S)-3-Hydroxy-2-methylbutanoyl-CoA; Branched chain fatty acid; 3-Hydroxyisovaleryl-CoA; (S)-3-Hydroxyisobutyryl-CoA; (S)-3-Hydroxyisobutyrate; (S)-Methylmalonate semialdehyde; Enzyme N6-(lipoyl)lysine; Enzyme N6-(dihydrolipoyl)lysine; 3-Methyl-1-hydroxybutyl-ThPP; [Dihydrolipoyllysine-residue (2-methylpropanoyl)transferase] S-(3-methylbutanoyl)dihydrolipoyllysine; 2-Methyl-1-hydroxypropyl-ThPP; [Dihydrolipoyllysine-residue (2-methylpropanoyl)transferase] S-(2-methylpropanoyl)dihydrolipoyllysine; 2-Methyl-1-hydroxybutyl-ThPP; [Dihydrolipoyllysine-residue (2-methylpropanoyl)transferase] S-(2-methylbutanoyl)dihydrolipoyllysine; (S)-2-Methylbutanoyl-CoA; 3-Hydroxyisovalerate

Related pathways:
- Citrate cycle (TCA cycle); Pyrimidine metabolism; Valine, leucine and isoleucine biosynthesis; Propanoate metabolism; Terpenoid backbone biosynthesis
